superpathway of chorismate metabolism in Porphyromonas sp. HMSC065F10
Subsystem of 1739394.0 (lanl/friendlyNets), a genome-scale metabolic model of Porphyromonas sp. HMSC065F10. It holds 4 reactions and 3 genes.
The model file names no subsystems; reactions are grouped by the subsystem or pathway that their identifiers have in BiGG, VMH, KEGG or MetaCyc, so a group may be only a fragment of its pathway.

1. 1,4-dihydroxy-2-naphthoate octaprenyltransferase (rxn08333_c0), EC 2.5.1.74
   1-4-Dihydroxy-2-naphthoate + Farnesylfarnesylgeraniol -> 2-Demethylmenaquinol 8 + CO2 + PPi  (cytosol)
   Genes: WP_070465635.1

2. S-adenosylmethione:2-demthylmenaquinole methyltransferase (menaquinone 8) (rxn08130_c0), EC 2.1.1.163
   S-Adenosyl-L-methionine + 2-Demethylmenaquinol 8 <-> Menaquinol 8 + S-Adenosyl-homocysteine + H+  (cytosol)
   Genes: WP_070464280.1

3. GTP 7,8-8,9-dihydrolase (rxn00299_c0), EC 3.5.4.16
   H2O + GTP -> Formate + H+ + 7,8-Dihydroneopterin 3'-triphosphate  (cytosol)
   Genes: WP_246825309.1

4. 5-demethylubiquinone-8 methyltransferase (rxn40674_c0), EC 2.1.1.64
   S-Adenosyl-L-methionine + 2-Octaprenyl-3-methyl-5-hydroxy-6-methoxy-1,4-benzoquinone -> S-Adenosyl-homocysteine + H+ + Ubiquinol-8  (cytosol)

Genes: WP_070465635.1, WP_246825309.1, WP_070464280.1